A KEGG organism pathway
Organism: Desulfobacula toluolica (Prokaryotes > Bacteria > Thermodesulfobacteriota > Desulfobacula)
Projected from a reference pathway through KEGG orthologs, so not all of it need apply to this organism.

Reaction sequence 1:
1. IMP => Xanthosine 5'-phosphate. IMP + NAD+ + H2O <=> Xanthosine 5'-phosphate + NADH + H+ (R01130, EC 1.1.1.205). Catalysed by IMP dehydrogenase: guaB (TOL2_C21180).
2. Xanthosine 5'-phosphate => GMP. ATP + Xanthosine 5'-phosphate + Ammonia <=> AMP + Diphosphate + GMP (R01230, EC 6.3.5.2). Catalysed by GMP synthase (glutamine-hydrolysing): guaA (TOL2_C14360). Alternatively: ATP + Xanthosine 5'-phosphate + L-Glutamine + H2O <=> AMP + Diphosphate + GMP + L-Glutamate (R01231, EC 6.3.5.2). Catalysed by GMP synthase (glutamine-hydrolysing): guaA.
3. GMP <=> GDP. ATP + GMP <=> ADP + GDP (R00332, EC 2.7.4.8). Catalysed by guanylate kinase: gmk (TOL2_C16200).
4. GDP <=> GTP. ATP + GDP <=> ADP + GTP (R00330, EC 2.7.4.6). Catalysed by nucleoside-diphosphate kinase: ndk (TOL2_C16290).

Reaction sequence 2:
1. UMP <=> UDP. ATP + UMP <=> ADP + UDP (R00158, EC 2.7.4.22). Catalysed by uridylate kinase: pyrH2 (TOL2_C16370).
2. UDP <=> UTP. ATP + UDP <=> ADP + UTP (R00156, EC 2.7.4.6). Catalysed by nucleoside-diphosphate kinase: ndk.
3. UTP => CTP. ATP + UTP + Ammonia <=> ADP + Orthophosphate + CTP (R00571, EC 6.3.4.2). Catalysed by CTP synthase: pyrG (TOL2_C18150). Alternatively: ATP + UTP + L-Glutamine + H2O <=> ADP + Orthophosphate + CTP + L-Glutamate (R00573, EC 6.3.4.2). Catalysed by CTP synthase: pyrG.
4. CTP <=> CDP. ATP + CDP <=> ADP + CTP (R00570, EC 2.7.4.6). Catalysed by nucleoside-diphosphate kinase: ndk.

Reaction sequence 3:
1. IMP => N6-(1,2-Dicarboxyethyl)-AMP. GTP + IMP + L-Aspartate <=> GDP + Orthophosphate + N6-(1,2-Dicarboxyethyl)-AMP (R01135, EC 6.3.4.4). Catalysed by adenylosuccinate synthase: purA (TOL2_C30230).
2. N6-(1,2-Dicarboxyethyl)-AMP => AMP. N6-(1,2-Dicarboxyethyl)-AMP <=> Fumarate + AMP (R01083, EC 4.3.2.2). Catalysed by adenylosuccinate lyase: purB (TOL2_C30140).
3. AMP <=> ADP. ATP + AMP <=> 2 ADP (R00127, EC 2.7.4.3). Catalysed by adenylate kinase: adk (TOL2_C18100).
4. ADP <=> ATP. ATP + NDP <=> ADP + Nucleoside triphosphate (R00331, EC 2.7.4.6). Catalysed by nucleoside-diphosphate kinase: ndk.

Reaction sequence 4 (genes listed for only part of it):
1. ADP => dADP. Reaction R02017. No gene is listed for this step.
2. dADP <=> dATP. ATP + dADP <=> ADP + dATP (R01137, EC 2.7.4.6). Catalysed by nucleoside-diphosphate kinase: ndk.
3. New starting compound: GDP => dGDP. Reaction R02019. No gene is listed for this step.
4. dGDP <=> dGTP. ATP + dGDP <=> ADP + dGTP (R01857, EC 2.7.4.6). Catalysed by nucleoside-diphosphate kinase: ndk.
5. New starting compound: CDP => dCDP. Reaction R02024. No gene is listed for this step.
6. dCDP <=> dCTP. ATP + dCDP <=> ADP + dCTP (R02326, EC 2.7.4.6). Catalysed by nucleoside-diphosphate kinase: ndk.
7. New starting compound: UDP <=> dUDP. Reaction R02018. No gene is listed for this step.
8. dUDP <=> dUTP. ATP + dUDP <=> ADP + dUTP (R02331, EC 2.7.4.6). Catalysed by nucleoside-diphosphate kinase: ndk.

Reaction sequence 5 (genes listed for only part of it):
1. UDP <=> dUDP. Reaction R02018. No gene is listed for this step.
2. dUDP <=> dUTP. Reaction R02331 (ndk), as in step 8 of reaction sequence 4.
3. dUTP => dUMP. Reaction R02100. No gene is listed for this step.
4. dUMP => dTMP. dUMP + 5,10-Methylenetetrahydrofolate <=> Dihydrofolate + dTMP (R02101, EC 2.1.1.45). Catalysed by thymidylate synthase: TOL2_C02240.
5. dTMP => dTDP. ATP + dTMP <=> ADP + dTDP (R02094, EC 2.7.4.9). Catalysed by dTMP kinase: tmk (TOL2_C36890).
6. dTDP <=> dTTP. ATP + dTDP <=> ADP + dTTP (R02093, EC 2.7.4.6). Catalysed by nucleoside-diphosphate kinase: ndk.

Reaction sequence 6 (genes listed for only part of it):
1. AMP => IMP. Reaction R00181. No gene is listed for this step.
2. IMP => Inosine. IMP + H2O <=> Inosine + Orthophosphate (R01126, EC 3.1.3.5). Catalysed by 5'/3'-nucleotidase: surE (TOL2_C13060).
3. From the substrate of step 1: AMP => Adenosine. AMP + H2O <=> Adenosine + Orthophosphate (R00183, EC 3.1.3.5). Catalysed by 5'/3'-nucleotidase: surE.
4. Adenosine => Inosine. Adenosine + H2O <=> Inosine + Ammonia (R01560, EC 3.5.4.4). Catalysed by adenosine deaminase: TOL2_C39810; purine-nucleoside/S-methyl-5'-thioadenosine phosphorylase / adenosine deaminase: TOL2_C18310.
5. Inosine <=> Hypoxanthine. Inosine + Orthophosphate <=> Hypoxanthine + alpha-D-Ribose 1-phosphate (R01863, EC 2.4.2.1). Catalysed by purine-nucleoside phosphorylase: punA (TOL2_C38820); purine-nucleoside/S-methyl-5'-thioadenosine phosphorylase / adenosine deaminase: TOL2_C18310.
6. Hypoxanthine => Xanthine. Reaction R01768 or R01769. No gene is listed for this step.
7. Xanthine => Urate. Reaction R02103 or R02107. No gene is listed for this step.

Reaction sequence 7 (genes listed for only part of it):
1. GMP => Guanosine. GMP + H2O <=> Guanosine + Orthophosphate (R01227, EC 3.1.3.5). Catalysed by 5'/3'-nucleotidase: surE.
2. Guanosine <=> Guanine. Guanosine + Orthophosphate <=> Guanine + alpha-D-Ribose 1-phosphate (R02147, EC 2.4.2.1). Catalysed by purine-nucleoside phosphorylase: punA; purine-nucleoside/S-methyl-5'-thioadenosine phosphorylase / adenosine deaminase: TOL2_C18310.
3. Guanine => Xanthine. Reaction R01676. No gene is listed for this step.
4. Xanthine => Urate. Reaction R02103 or R02107. No gene is listed for this step.

Further reactions:
* Adenine <=> AMP. AMP + Diphosphate <=> Adenine + 5-Phospho-alpha-D-ribose 1-diphosphate (R00190, EC 2.4.2.7). Catalysed by adenine phosphoribosyltransferase: apt (TOL2_C17740).
* Adenine => Hypoxanthine. Adenine + H2O <=> Hypoxanthine + Ammonia (R01244, EC 3.5.4.2). Catalysed by adenine deaminase: ade (TOL2_C11020), ade2 (TOL2_C43320).
* Hypoxanthine => IMP. IMP + Diphosphate <=> Hypoxanthine + 5-Phospho-alpha-D-ribose 1-diphosphate (R01132, EC 2.4.2.8). Catalysed by hypoxanthine phosphoribosyltransferase: hpt (TOL2_C37500).
* dGTP => Deoxyguanosine. dGTP + H2O <=> Deoxyguanosine + Triphosphate (R01856, EC 3.1.5.1). Catalysed by dGTPase: TOL2_C04510, dgt (TOL2_C18500).
* dGMP => Deoxyguanosine. dGMP + H2O <=> Deoxyguanosine + Orthophosphate (R01968, EC 3.1.3.5). Catalysed by 5'/3'-nucleotidase: surE.
* Deoxyguanosine <=> Guanine. Deoxyguanosine + Orthophosphate <=> Guanine + 2-Deoxy-D-ribose 1-phosphate (R01969, EC 2.4.2.1). Catalysed by purine-nucleoside phosphorylase: punA.
* Guanine => GMP. GMP + Diphosphate <=> Guanine + 5-Phospho-alpha-D-ribose 1-diphosphate (R01229, EC 2.4.2.8). Catalysed by hypoxanthine phosphoribosyltransferase: hpt.
* dGMP <=> dGDP. ATP + dGMP <=> ADP + dGDP (R02090, EC 2.7.4.8). Catalysed by guanylate kinase: gmk.
* Uracil => UMP. UMP + Diphosphate <=> Uracil + 5-Phospho-alpha-D-ribose 1-diphosphate (R00966, EC 2.4.2.9). Catalysed by pyrimidine operon attenuation protein / uracil phosphoribosyltransferase: pyrR (TOL2_C08540).
* UMP => Uridine. UMP + H2O <=> Uridine + Orthophosphate (R00963, EC 3.1.3.5). Catalysed by 5'/3'-nucleotidase: surE.
* CMP => Cytidine. CMP + H2O <=> Cytidine + Orthophosphate (R00511, EC 3.1.3.5). Catalysed by 5'/3'-nucleotidase: surE.
* CMP <=> CDP. ATP + CMP <=> ADP + CDP (R00512, EC 2.7.4.25). Catalysed by CMP/dCMP kinase: cmk (TOL2_C31420).
* dCMP => dUMP. dCMP + H2O <=> dUMP + Ammonia (R01663, EC 3.5.4.12). Catalysed by dCMP deaminase: TOL2_C33720.
* dUMP => dUDP. ATP + dUMP <=> ADP + dUDP (R02098, EC 2.7.4.9). Catalysed by dTMP kinase: tmk.
* dUMP => Deoxyuridine. dUMP + H2O <=> Deoxyuridine + Orthophosphate (R02102, EC 3.1.3.5). Catalysed by 5'/3'-nucleotidase: surE.
* dCMP => Deoxycytidine. dCMP + H2O <=> Deoxycytidine + Orthophosphate (R01664, EC 3.1.3.5). Catalysed by 5'/3'-nucleotidase: surE.
* dCMP <=> dCDP. ATP + dCMP <=> ADP + dCDP (R01665, EC 2.7.4.25). Catalysed by CMP/dCMP kinase: cmk.
* dTMP => Thymidine. dTMP + H2O <=> Thymidine + Orthophosphate (R01569, EC 3.1.3.5). Catalysed by 5'/3'-nucleotidase: surE.
* dTTP => dTMP. dTTP + H2O <=> dTMP + Diphosphate (R11323, EC 3.6.1.-). Catalysed by nucleoside triphosphate pyrophosphatase: maf (TOL2_C24420).
* Adenosine <=> Adenine. Adenosine + Orthophosphate <=> Adenine + alpha-D-Ribose 1-phosphate (R01561, EC 2.4.2.1). Catalysed by purine-nucleoside phosphorylase: punA; purine-nucleoside/S-methyl-5'-thioadenosine phosphorylase / adenosine deaminase: TOL2_C18310.
* Xanthine => Xanthosine 5'-phosphate. Xanthosine 5'-phosphate + Diphosphate <=> Xanthine + 5-Phospho-alpha-D-ribose 1-diphosphate (R02142, EC 2.4.2.8). Catalysed by hypoxanthine phosphoribosyltransferase: hpt.
* Xanthosine 5'-phosphate => Xanthosine. Xanthosine 5'-phosphate + H2O <=> Xanthosine + Orthophosphate (R02719, EC 3.1.3.5). Catalysed by 5'/3'-nucleotidase: surE.
* Xanthosine <=> Xanthine. Xanthosine + Orthophosphate <=> Xanthine + alpha-D-Ribose 1-phosphate (R02297, EC 2.4.2.1). Catalysed by purine-nucleoside phosphorylase: punA.
* ATP => dATP. ATP + Formate <=> dATP + CO2 + H2O (R11634, EC 1.1.98.6). Catalysed by ribonucleoside-triphosphate reductase (formate): nrdD (TOL2_C43760).
* GTP => dGTP. GTP + Formate <=> dGTP + CO2 + H2O (R11633, EC 1.1.98.6). Catalysed by ribonucleoside-triphosphate reductase (formate): nrdD.
* UTP => UMP. UTP + H2O <=> UMP + Diphosphate (R00662, EC 3.6.1.-). Catalysed by nucleoside triphosphate pyrophosphatase: maf.
* UTP => dUTP. UTP + Formate <=> dUTP + CO2 + H2O (R11635, EC 1.1.98.6). Catalysed by ribonucleoside-triphosphate reductase (formate): nrdD.
* CTP => CMP. CTP + H2O <=> CMP + Diphosphate (R00515, EC 3.6.1.-). Catalysed by nucleoside triphosphate pyrophosphatase: maf.
* CTP => dCTP. CTP + Formate <=> dCTP + CO2 + H2O (R11636, EC 1.1.98.6). Catalysed by ribonucleoside-triphosphate reductase (formate): nrdD.
* XTP => Xanthosine 5'-phosphate. XTP + H2O <=> Xanthosine 5'-phosphate + Diphosphate (R02720, EC 3.6.1.66). Catalysed by XTP/dITP diphosphohydrolase: ham (TOL2_C10540).
* dIDP <=> dITP. ATP + dIDP <=> ADP + dITP (R03530, EC 2.7.4.6). Catalysed by nucleoside-diphosphate kinase: ndk.
* dITP => 2'-Deoxyinosine 5'-phosphate. dITP + H2O <=> 2'-Deoxyinosine 5'-phosphate + Diphosphate (R03531, EC 3.6.1.66). Catalysed by XTP/dITP diphosphohydrolase: ham.
* 2'-Deoxyinosine 5'-phosphate => Deoxyinosine. 2'-Deoxyinosine 5'-phosphate + H2O <=> Deoxyinosine + Orthophosphate (R12958, EC 3.1.3.5). Catalysed by 5'/3'-nucleotidase: surE.
* Deoxyinosine <=> Hypoxanthine. Deoxyinosine + Orthophosphate <=> Hypoxanthine + 2-Deoxy-D-ribose 1-phosphate (R02748, EC 2.4.2.1). Catalysed by purine-nucleoside phosphorylase: punA.
* IDP <=> ITP. ATP + IDP <=> ADP + ITP (R00722, EC 2.7.4.6). Catalysed by nucleoside-diphosphate kinase: ndk.
* dAMP <=> dADP. ATP + dAMP <=> ADP + dADP (R01547, EC 2.7.4.3). Catalysed by adenylate kinase: adk.
* dAMP => Deoxyadenosine. dAMP + H2O <=> Deoxyadenosine + Orthophosphate (R02088, EC 3.1.3.5). Catalysed by 5'/3'-nucleotidase: surE.
* Deoxyadenosine => Deoxyinosine. Deoxyadenosine + H2O <=> Deoxyinosine + Ammonia (R02556, EC 3.5.4.4). Catalysed by adenosine deaminase: TOL2_C39810.
* Deoxyadenosine <=> Adenine. Deoxyadenosine + Orthophosphate <=> Adenine + 2-Deoxy-D-ribose 1-phosphate (R02557, EC 2.4.2.1). Catalysed by purine-nucleoside phosphorylase: punA.

The pathway described above: Nucleotide metabolism - Desulfobacula toluolica
KEGG pathway dto01232
Class: Pathway map

Modules complete in this genome:
* Adenine ribonucleotide biosynthesis, IMP => ADP,ATP (M00049)
* Guanine ribonucleotide biosynthesis, IMP => GDP,GTP (M00050)
* Pyrimidine ribonucleotide biosynthesis, UMP => UDP/UTP,CDP/CTP (M00052)
